A KEGG organism pathway
Organism: Clostridioides difficile R20291 (Prokaryotes > Bacteria > Clostridia > Clostridioides)
The steps and any description are KEGG's general ones. This genome's genes are matched to them by orthology.

Reaction sequence 1
(1) L-Glutamine => Carbamoyl phosphate. 2 ATP + L-Glutamine + HCO3- + H2O <=> 2 ADP + Orthophosphate + L-Glutamate + Carbamoyl phosphate (R00575, EC 6.3.5.5). Catalysed by carbamoyl-phosphate synthase large subunit: pyrAB1 (CDR20291_3426), pyrAB2 (CDR20291_3428); carbamoyl-phosphate synthase small subunit: pyrAA1 (CDR20291_3427), pyrAA2 (CDR20291_3429).
(2) Carbamoyl phosphate => N-Carbamoyl-L-aspartate. Carbamoyl phosphate + L-Aspartate <=> Orthophosphate + N-Carbamoyl-L-aspartate (R01397, EC 2.1.3.2). Catalysed by aspartate carbamoyltransferase catalytic subunit: pyrB (CDR20291_0185).
(3) N-Carbamoyl-L-aspartate <=> (S)-Dihydroorotate. (S)-Dihydroorotate + H2O <=> N-Carbamoyl-L-aspartate (R01993, EC 3.5.2.3). Catalysed by dihydroorotase: pyrC (CDR20291_1375), CDR20291_3502.
(4) (S)-Dihydroorotate <=> Orotate. (S)-Dihydroorotate + Fumarate <=> Orotate + Succinate (R01867, EC 1.3.98.1). Catalysed by dihydroorotate dehydrogenase (fumarate): pyrD (CDR20291_1984). Alternatively: (S)-Dihydroorotate + NAD+ <=> Orotate + H+ + NADH (R01869, EC 1.3.1.14). Catalysed by dihydroorotate dehydrogenase electron transfer subunit: pyrK (CDR20291_0186); dihydroorotate dehydrogenase (NAD+) catalytic subunit: pyrD (CDR20291_0187).
(5) Orotate + 5-Phospho-alpha-D-ribose 1-diphosphate <=> Orotidine 5'-phosphate. Orotidine 5'-phosphate + Diphosphate <=> Orotate + 5-Phospho-alpha-D-ribose 1-diphosphate (R01870, EC 2.4.2.10). Catalysed by orotate phosphoribosyltransferase: pyrE (CDR20291_0188).
(6) Orotidine 5'-phosphate => UMP. Orotidine 5'-phosphate <=> UMP + CO2 (R00965, EC 4.1.1.23). Catalysed by orotidine-5'-phosphate decarboxylase: pyrF (CDR20291_3430).

Reaction sequence 2 (genes listed for only part of it)
(1) UDP => dUDP. dUDP + Thioredoxin disulfide + H2O <=> Thioredoxin + UDP (R02018, EC 1.17.4.1). Catalysed by ribonucleoside-diphosphate reductase alpha chain: CDR20291_1101, nrdE (CDR20291_2830); ribonucleoside-diphosphate reductase beta chain: nrdF (CDR20291_2829).
(2) dUDP <=> dUTP. Reaction R02331. No gene is listed for this step.
(3) dUTP => dUMP. dUTP + H2O <=> dUMP + Diphosphate (R02100, EC 3.6.1.23). Catalysed by dUTP diphosphatase: dut (CDR20291_2293).
(4) dUMP => dTMP. dUMP + 5,10-Methylenetetrahydrofolate <=> Dihydrofolate + dTMP (R02101, EC 2.1.1.45). Catalysed by thymidylate synthase: CDR20291_0043.
(5) dTMP => dTDP. ATP + dTMP <=> ADP + dTDP (R02094, EC 2.7.4.9). Catalysed by dTMP kinase: CDR20291_3385.
(6) dTDP <=> dTTP. Reaction R02093. No gene is listed for this step.

Further reactions
* 5,6-Dihydrouracil <=> 3-Ureidopropionate. 5,6-Dihydrouracil + H2O <=> 3-Ureidopropionate (R02269, EC 3.5.2.2). Catalysed by dihydropyrimidinase: CDR20291_1990, CDR20291_3034.
* (R)-5,6-Dihydrothymine <=> (R)-3-Ureidoisobutyrate. (R)-5,6-Dihydrothymine + H2O <=> (R)-3-Ureidoisobutyrate (R03055, EC 3.5.2.2). Catalysed by dihydropyrimidinase: CDR20291_1990, CDR20291_3034.
* UMP <=> UDP. ATP + UMP <=> ADP + UDP (R00158, EC 2.7.4.22). Catalysed by uridylate kinase: pyrH (CDR20291_2045).
* Uracil => UMP. UMP + Diphosphate <=> Uracil + 5-Phospho-alpha-D-ribose 1-diphosphate (R00966, EC 2.4.2.9). Catalysed by uracil phosphoribosyltransferase: upp (CDR20291_3315); pyrimidine operon attenuation protein / uracil phosphoribosyltransferase: pyrR (CDR20291_2482).
* UMP => Uridine. UMP + H2O <=> Uridine + Orthophosphate (R00963, EC 3.1.3.5). Catalysed by 5'-nucleotidase / UDP-sugar diphosphatase: CDR20291_2424.
* Uridine => UMP. ATP + Uridine <=> ADP + UMP (R00964, EC 2.7.1.48). Catalysed by uridine kinase: CDR20291_0482.
* Uridine => UMP. UTP + Uridine <=> UDP + UMP (R00967). Catalysed by uridine kinase: CDR20291_0482.
* Uridine => UMP. GTP + Uridine <=> GDP + UMP (R00968, EC 2.7.1.48). Catalysed by uridine kinase: CDR20291_0482.
* Uridine => UMP. ITP + Uridine <=> IDP + UMP (R00970). Catalysed by uridine kinase: CDR20291_0482.
* Uridine <=> Uracil. Uridine + Orthophosphate <=> Uracil + alpha-D-Ribose 1-phosphate (R01876, EC 2.4.2.2). Catalysed by pyrimidine-nucleoside phosphorylase: deoA (CDR20291_1063); purine/pyrimidine-nucleoside phosphorylase: CDR20291_1558.
* Uridine => UMP. dGTP + Uridine <=> dGDP + UMP (R01880). Catalysed by uridine kinase: CDR20291_0482.
* Uridine => UMP. dTTP + Uridine <=> dTDP + UMP (R02097). Catalysed by uridine kinase: CDR20291_0482.
* Uridine => UMP. dCTP + Uridine <=> dCDP + UMP (R02327). Catalysed by uridine kinase: CDR20291_0482.
* Uridine => UMP. dUTP + Uridine <=> dUDP + UMP (R02332). Catalysed by uridine kinase: CDR20291_0482.
* dUMP => dUDP. ATP + dUMP <=> ADP + dUDP (R02098, EC 2.7.4.9). Catalysed by dTMP kinase: CDR20291_3385.
* dUMP => Deoxyuridine. dUMP + H2O <=> Deoxyuridine + Orthophosphate (R02102, EC 3.1.3.5). Catalysed by 5'-nucleotidase / UDP-sugar diphosphatase: CDR20291_2424.
* Deoxyuridine <=> Uracil. Deoxyuridine + Orthophosphate <=> Uracil + 2-Deoxy-D-ribose 1-phosphate (R02484, EC 2.4.2.2). Catalysed by pyrimidine-nucleoside phosphorylase: deoA.
* dTMP => Thymidine. dTMP + H2O <=> Thymidine + Orthophosphate (R01569, EC 3.1.3.5). Catalysed by 5'-nucleotidase / UDP-sugar diphosphatase: CDR20291_2424.
* Thymidine <=> Thymine + 2-Deoxy-D-ribose 1-phosphate. Thymidine + Orthophosphate <=> Thymine + 2-Deoxy-D-ribose 1-phosphate (R01570, EC 2.4.2.2). Catalysed by pyrimidine-nucleoside phosphorylase: deoA; purine/pyrimidine-nucleoside phosphorylase: CDR20291_1558.
* dTTP => dTMP. dTTP + H2O <=> dTMP + Diphosphate (R11323, EC 3.6.1.-). Catalysed by nucleoside triphosphate pyrophosphatase: maf (CDR20291_0980).
* UTP => UMP. UTP + H2O <=> UMP + Diphosphate (R00662, EC 3.6.1.-). Catalysed by nucleoside triphosphate pyrophosphatase: maf.
* UTP => dUTP. UTP + Formate <=> dUTP + CO2 + H2O (R11635, EC 1.1.98.6). Catalysed by ribonucleoside-triphosphate reductase (formate): nrdD (CDR20291_0106).
* CTP => CMP. CTP + H2O <=> CMP + Diphosphate (R00515, EC 3.6.1.-). Catalysed by nucleoside triphosphate pyrophosphatase: maf.
* Cytosine <=> Cytidine. Cytidine + Orthophosphate <=> Cytosine + alpha-D-Ribose 1-phosphate (R02296, EC 2.4.2.2). Catalysed by pyrimidine-nucleoside phosphorylase: deoA; purine/pyrimidine-nucleoside phosphorylase: CDR20291_1558.
* Cytidine => CMP. ATP + Cytidine <=> ADP + CMP (R00513, EC 2.7.1.48). Catalysed by uridine kinase: CDR20291_0482.
* CMP => Cytidine. CMP + H2O <=> Cytidine + Orthophosphate (R00511, EC 3.1.3.5). Catalysed by 5'-nucleotidase / UDP-sugar diphosphatase: CDR20291_2424.
* Cytidine => CMP. UTP + Cytidine <=> UDP + CMP (R00516). Catalysed by uridine kinase: CDR20291_0482.
* CMP <=> CDP. ATP + CMP <=> ADP + CDP (R00512, EC 2.7.4.25). Catalysed by CMP/dCMP kinase: cmk (CDR20291_1711).
* CDP => dCDP. dCDP + Thioredoxin disulfide + H2O <=> Thioredoxin + CDP (R02024, EC 1.17.4.1). Catalysed by ribonucleoside-diphosphate reductase alpha chain: CDR20291_1101, nrdE; ribonucleoside-diphosphate reductase beta chain: nrdF.
* dCMP => dUMP. dCMP + H2O <=> dUMP + Ammonia (R01663, EC 3.5.4.12). Catalysed by dCMP deaminase: CDR20291_1819, CDR20291_3313.
* dCMP => Deoxycytidine. dCMP + H2O <=> Deoxycytidine + Orthophosphate (R01664, EC 3.1.3.5). Catalysed by 5'-nucleotidase / UDP-sugar diphosphatase: CDR20291_2424.
* dCMP <=> dCDP. ATP + dCMP <=> ADP + dCDP (R01665, EC 2.7.4.25). Catalysed by CMP/dCMP kinase: cmk.
* Deoxycytidine => Deoxyuridine. Deoxycytidine + H2O <=> Deoxyuridine + Ammonia (R02485, EC 3.5.4.5). Catalysed by cytidine deaminase: CDR20291_0711, d (CDR20291_2330).
* Cytidine => CMP. GTP + Cytidine <=> GDP + CMP (R00517, EC 2.7.1.48). Catalysed by uridine kinase: CDR20291_0482.
* Cytidine => CMP. dATP + Cytidine <=> dADP + CMP (R01548). Catalysed by uridine kinase: CDR20291_0482.
* Cytidine => Uridine. Cytidine + H2O <=> Uridine + Ammonia (R01878, EC 3.5.4.5). Catalysed by cytidine deaminase: CDR20291_0711, d.
* Cytidine => CMP. dGTP + Cytidine <=> dGDP + CMP (R02091). Catalysed by uridine kinase: CDR20291_0482.
* Cytidine => CMP. dCTP + Cytidine <=> dCDP + CMP (R02371). Catalysed by uridine kinase: CDR20291_0482.
* Cytidine => CMP. dUTP + Cytidine <=> dUDP + CMP (R02372). Catalysed by uridine kinase: CDR20291_0482.
* CTP => dCTP. CTP + Formate <=> dCTP + CO2 + H2O (R11636, EC 1.1.98.6). Catalysed by ribonucleoside-triphosphate reductase (formate): nrdD.

Compounds on the reference map, across all species
UDP; DNA; RNA; CMP; CTP; L-Glutamine; UTP; Urea; beta-Alanine; UMP; Uracil; CDP; 5-Phospho-alpha-D-ribose 1-diphosphate; Carbamoyl phosphate; Thymine; Thymidine; 3-Oxopropanoate; dCMP; Orotate; Uridine; (S)-Dihydroorotate; dTDP; dTMP; dUMP; Cytosine; Malonate; 5,6-Dihydrouracil; N-Carbamoyl-L-aspartate; dCTP; dTTP; dUTP; Cytidine; Deoxyuridine; 2-Deoxy-D-ribose 1-phosphate; dCDP; Barbiturate; Deoxycytidine; 3',5'-Cyclic CMP; 3-Hydroxypropanoate; Orotidine 5'-phosphate; Pseudouridine 5'-phosphate; (R)-3-Amino-2-methylpropanoate; dUDP; 3'-UMP; Carbamate; Pseudouridine; Methylmalonate; 2',3'-Cyclic CMP; 2',3'-Cyclic UMP; 5-Methylcytosine; 3-Ureidopropionate; 5-Hydroxymethyldeoxycytidylate; 5-Methylbarbiturate; 3'-CMP; P1,P4-Bis(5'-uridyl) tetraphosphate; 2'-Deoxy-5-hydroxymethylcytidine-5'-diphosphate; 2'-Deoxy-5-hydroxymethylcytidine-5'-triphosphate; 3-Oxo-3-ureidopropanoate; (Z)-3-Ureidoacrylate peracid; (Z)-3-Peroxyaminoacrylate; Aminoacrylate; Ureidoacrylate; 3-Oxo-3-ureidoisobutyrate; (R)-5,6-Dihydrothymine; (R)-3-Ureidoisobutyrate; 3',5'-Cyclic UMP

Name of this pathway: Pyrimidine metabolism - Clostridioides difficile R20291
KEGG pathway cdl00240
Class: Metabolism > Nucleotide metabolism

Related pathways
* Pentose phosphate pathway; Arginine biosynthesis; Alanine, aspartate and glutamate metabolism; Valine, leucine and isoleucine degradation; beta-Alanine metabolism
